Glucosinolate biosynthesis in Coxiella burnetii (strain CbuG_Q212)
Subsystem of Path2Models BMID000000141227, a genome-scale metabolic model of Coxiella burnetii (strain CbuG_Q212). It holds 3 reactions and 3 genes.
The model assigns no subsystems; reactions are grouped by the KEGG pathway of their KEGG reaction, so a group may be only a fragment of its pathway. Arrows are two-way because the pipeline did not curate directions.

1. L-Valine:2-oxoglutarate aminotransferase, EC 2.6.1.42, 2.6.1.6
   3-methyl-2-oxobutanoate + L-glutamate <=> L-valine zwitterion + 2-oxoglutarate  (intracellular)
   Genes: CbuG_1593 or CbuG_1363 or MetaCyc_GC8S_1590_MONOMER
   KEGG R01214

2. L-Isoleucine:2-oxoglutarate aminotransferase, EC 2.6.1.42, 2.6.1.67
   2-oxoglutarate + L-isoleucine zwitterion <=> (S)-3-methyl-2-oxovalerate + L-glutamate  (intracellular)
   Genes: CbuG_1593 or CbuG_1363 or MetaCyc_GC8S_1590_MONOMER
   KEGG R02199

3. L-Leucine:2-oxoglutarate aminotransferase, EC 2.6.1.42, 2.6.1.6, 2.6.1.67
   4-methyl-2-oxopentanoate + L-glutamate <=> L-leucine zwitterion + 2-oxoglutarate  (intracellular)
   Genes: CbuG_1593 or CbuG_1363 or MetaCyc_GC8S_1590_MONOMER
   KEGG R01090